645463.109.PATRIC.KEGGprot.bhi (csbl/cdifficile_diet_interactions): Taurine and hypotaurine metabolism
Organism: an organism or community that the file does not name
3 reactions and 5 genes.
The model file names no subsystems; reactions are grouped by the subsystem or pathway that their identifiers have in BiGG, VMH, KEGG or MetaCyc, so a group may be only a fragment of its pathway.
Identifiers like cdf:CD630_11750 are KEGG genes, often of other species, which seem to stand in for this genome's matching genes.

1. Acetate Kinase (Ec:2.7.2.1) (rxn34299_c), EC 2.7.2.15
   ATP + Acetate ⇌ Acetylphosphate + ADP  (cytosol)
   Genes: cdf:CD630_11750

2. Acetyl-Coa:Phosphate Acetyltransferase (rxn34298_c), EC 2.3.1.8
   Phosphate + Acetyl-CoA ⇌ CoA + Acetylphosphate  (cytosol)
   Genes: rtg:NCTC13098_06494 or cdc:CD196_2524 or pdc:CDIF630_02124

3. (5-L-Glutamyl)-Peptide:Taurine 5-Glutamyltransferase (rxn06025_c), EC 2.3.2.2
   Taurine + (5-L-Glutamyl)-peptide ⇌ 5-Glutamyl-taurine + Peptide  (cytosol)
   Genes: cdf:CD630_15340